One subsystem of Path2Models BMID000000142341, a genome-scale metabolic model of Escherichia coli OR:K5:H- (strain ABU 83972): 11 reactions and 11 genes.
The model assigns no subsystems; reactions are grouped by the KEGG pathway of their KEGG reaction, so a group may be only a fragment of its pathway. Arrows are two-way because the pipeline did not curate directions.

- H2O + crotonoyl-CoA(4-) <=> (S)-3-hydroxybutanoyl-CoA(4-) in the intracellular. (S)-3-Hydroxybutanoyl-CoA hydro-lyase (EC 4.2.1.-, 4.2.1.116, 4.2.1.17, 4.2.1.55), encoded by ECABU_c26730 or ECABU_c43480 or MetaCyc_GI9N_4640_MONOMER. KEGG R03026.
- H(+) + acetoacetyl-CoA(4-) + NADPH <=> (S)-3-hydroxybutanoyl-CoA(4-) + NADP(+) in the intracellular. (S)-3-Hydroxybutanoyl-CoA:NADP+ oxidoreductase (EC 1.1.1.157, 1.1.1.35), encoded by ECABU_c22780 or ECABU_c26730 or ECABU_c43480. KEGG R01976.
- CoA + acetoacetyl-CoA(4-) <=> 2 acetyl-CoA(4-) in the intracellular. Acetyl-CoA:acetyl-CoA C-acetyltransferase (EC 2.3.1.16, 2.3.1.9), encoded by ECABU_c25600 or ECABU_c31430. KEGG R00238.
- CoA + 3-oxoadipyl-CoA(5-) <=> acetyl-CoA(4-) + succinyl-CoA(5-) in the intracellular. Succinyl-CoA:acetyl-CoA C-acyltransferase (EC 2.3.1.-, 2.3.1.16, 2.3.1.174), encoded by ECABU_c26740. KEGG R00829.
- H(+) + NADH(2-) + acetyl-CoA(4-) <=> CoA + acetaldehyde + NAD(+) in the intracellular. acetaldehyde:NAD+ oxidoreductase (CoA-acetylating) (EC 1.2.1.10), encoded by ECABU_c15220 or ECABU_c27650 or MetaCyc_GI9N_3920_MONOMER. KEGG R00228.
- 2-Hydroxymuconate semialdehyde + H2O + NAD(+) <=> H(+) + NADH(2-) + (3E)-2-oxohex-3-enedioate in the intracellular. 2-Hydroxymuconate semialdehyde:NAD+ 6-oxidoreductase (EC 1.2.1.-, 1.2.1.32, 1.2.1.85), no gene assigned. KEGG R02762.
- H(+) + (3E)-2-oxohex-3-enedioate <=> CO(2) + 2-Hydroxy-2,4-pentadienoate in the intracellular. 4-Oxalocrotonate carboxy-lyase (EC 4.1.1.77), no gene assigned. KEGG R02602.
- H(+) + 2-(carboxylatomethyl)-5-oxo-2,5-dihydro-2-furoate(2-) <=> CO(2) + 5-oxo-4,5-dihydro-2-furylacetate in the intracellular. 4-Carboxymuconolactone carboxy-lyase (EC 4.1.1.44), encoded by MetaCyc_GI9N_2857_MONOMER. KEGG R03470.
- H2O + 5-oxo-4,5-dihydro-2-furylacetate <=> H(+) + 3-oxoadipate in the intracellular. 4-carboxymethylbut-3-en-4-olide enol-lactonohydrolase (EC 3.1.1.24), no gene assigned. KEGG R02991.
- H(+) + 3-carboxy-cis,cis-muconate(3-) <=> 2-(carboxylatomethyl)-5-oxo-2,5-dihydro-2-furoate(2-) in the intracellular. 2-Carboxy-2,5-dihydro-5-oxofuran-2-acetate lyase (decyclizing) (EC 5.5.1.2), no gene assigned. KEGG R03307.
- 2 H(+) + 3-carboxy-cis,cis-muconate(3-) <=> 3,4-dihydroxybenzoate + dioxygen in the intracellular. Protocatechuate:oxygen 3,4-oxidoreductase (decyclizing) (EC 1.13.11.3), no gene assigned. KEGG R01631.

Genes: ECABU_c26730, ECABU_c43480, MetaCyc_GI9N_4640_MONOMER, ECABU_c25600, ECABU_c31430, ECABU_c22780, ECABU_c26740, ECABU_c15220, ECABU_c27650, MetaCyc_GI9N_3920_MONOMER, MetaCyc_GI9N_2857_MONOMER

Subsystem: Benzoate degradation